Degradation of aromatic compounds - Porphyrobacter sp. CACIAM 03H1
KEGG pathway porc01220
Organism: Porphyrobacter sp. CACIAM 03H1 (Prokaryotes > Bacteria > Alphaproteobacteria > Porphyrobacter)
The steps and any description are KEGG's general ones. This genome's genes are matched to them by orthology.
Only part of this genome's gene assignments is listed here.
Class: Pathway map

## Reactions
* epsilon-Caprolactone => 6-Hydroxyhexanoic acid. epsilon-Caprolactone + H2O <=> 6-Hydroxyhexanoic acid (R03751, EC 3.1.1.17). Catalysed by gluconolactonase: CBR61_04990.
* 1-Hydroxymethylnaphthalene => 1-Naphthaldehyde. 1-Hydroxymethylnaphthalene + NAD+ <=> 1-Naphthaldehyde + NADH + H+ (R06917, EC 1.1.1.1). Catalysed by S-(hydroxymethyl)glutathione dehydrogenase / alcohol dehydrogenase: CBR61_03875, CBR61_05310.
* (2-Naphthyl)methanol => 2-Naphthaldehyde. (2-Naphthyl)methanol + NAD+ <=> 2-Naphthaldehyde + NADH + H+ (R06927, EC 1.1.1.1). Catalysed by S-(hydroxymethyl)glutathione dehydrogenase / alcohol dehydrogenase: CBR61_03875, CBR61_05310.
